One subsystem of AGORA2 Escherichia coli P12b, a genome-scale metabolic model of Escherichia coli P12b, version 2.01: 13 reactions and 13 genes.

reaction | equation | compartment | EC | gene rule | PMID
adenylsuccinate lyase | N6-(1,2-Dicarboxyethyl)-AMP <-> AMP + Fumarate | cytosol | 4.3.2.2 | Escherichia_coli_P12b__.RAST.CDS.2235 | -
adenylosuccinate lyase | (S)-2-[5-Amino-1-(5-phospho-D-ribosyl)imidazole-4-carboxamido]succinate <-> 5-Amino-1-(5-Phospho-D-ribosyl)imidazole-4-carboxamide + Fumarate | cytosol | 4.3.2.2 | Escherichia_coli_P12b__.RAST.CDS.2235 | -
Phosphoribosylaminoimidazolecarboxamide Formyltransferase | 10-Formyltetrahydrofolate + 5-Amino-1-(5-Phospho-D-ribosyl)imidazole-4-carboxamide <-> 5-Formamido-1-(5-phospho-D-ribosyl)imidazole-4-carboxamide + 5,6,7,8-Tetrahydrofolate | cytosol | 2.1.2.3 | Escherichia_coli_P12b__.RAST.CDS.4612 and Escherichia_coli_P12b__.RAST.CDS.4612 | -
IMP Cyclohydrolase | H2O + IMP <-> 5-Formamido-1-(5-phospho-D-ribosyl)imidazole-4-carboxamide | cytosol | 2.1.2.3, 3.5.4.10 | Escherichia_coli_P12b__.RAST.CDS.4612 and Escherichia_coli_P12b__.RAST.CDS.4612 | -
Glutamine Phosphoribosyldiphosphate Amidotransferase | L-glutamine + H2O + 5-Phospho-alpha-D-ribose 1-diphosphate -> L-glutamate + Diphosphate + 5-Phospho-beta-D-ribosylamine | cytosol | 2.4.2.14 | Escherichia_coli_P12b__.RAST.CDS.2700 | -
phosphoribosylglycinamide synthetase | ATP + Glycine + 5-Phospho-beta-D-ribosylamine -> ADP + N1-(5-Phospho-D-ribosyl)glycinamide + H+ + phosphate | cytosol | 6.3.4.13 | Escherichia_coli_P12b__.RAST.CDS.4611 | -
phosphoribosylglycinamide formyltransferase, irreversible | 10-Formyltetrahydrofolate + N1-(5-Phospho-D-ribosyl)glycinamide -> N2-Formyl-N1-(5-phospho-D-ribosyl)glycinamide + H+ + 5,6,7,8-Tetrahydrofolate | cytosol | 2.1.2.2 | Escherichia_coli_P12b__.RAST.CDS.2932 | -
Phosphoribosylformylglycinamidine Synthase | ATP + N2-Formyl-N1-(5-phospho-D-ribosyl)glycinamide + L-glutamine + H2O -> ADP + 2-(Formamido)-N1-(5-phospho-D-ribosyl)acetamidine + L-glutamate + H+ + phosphate | cytosol | 6.3.5.3 | Escherichia_coli_P12b__.RAST.CDS.2992 and unknown gene and Escherichia_coli_P12b__.RAST.CDS.2992 | -
phosphoribosylaminoimidazole synthase | ATP + 2-(Formamido)-N1-(5-phospho-D-ribosyl)acetamidine -> ADP + 5-amino-1-(5-phospho-D-ribosyl)imidazole + 2 H+ + phosphate | cytosol | 6.3.3.1 | Escherichia_coli_P12b__.RAST.CDS.2931 | -
Phosphoribosylaminoimidazole carboxylase | 5-amino-1-(5-phospho-D-ribosyl)imidazole + ATP + Bicarbonate -> 5-amino-1-(5-phospho-D-ribosyl)imidazole-4-carboxylate + ADP + H+ + phosphate | cytosol | 4.1.1.21 | Escherichia_coli_P12b__.RAST.CDS.568 and Escherichia_coli_P12b__.RAST.CDS.569 | -
phosphoribosylaminoimidazolesuccinocarboxamide synthase | 5-amino-1-(5-phospho-D-ribosyl)imidazole-4-carboxylate + L-aspartate + ATP -> (S)-2-[5-Amino-1-(5-phospho-D-ribosyl)imidazole-4-carboxamido]succinate + ADP + H+ + phosphate | cytosol | 6.3.2.6 | Escherichia_coli_P12b__.RAST.CDS.2906 | -
GAR transformylase-T | ATP + Formate + N1-(5-Phospho-D-ribosyl)glycinamide -> ADP + N2-Formyl-N1-(5-phospho-D-ribosyl)glycinamide + H+ + phosphate | cytosol | 2.1.2.- | Escherichia_coli_P12b__.RAST.CDS.1378 | -
Insosine Kinase | ATP + Inosine -> ADP + H+ + IMP | cytosol | 2.7.1.73 | Escherichia_coli_P12b__.RAST.CDS.523 or Escherichia_coli_P12b__.RAST.CDS.522 | -

Subsystem: Purine synthesis